Parabacteroides_distasonis (ChildrenGutMicrobialGEMs): Reactions with no subsystem (part 3 of 3)
Organism: Parabacteroides distasonis
509 reactions.

327. Phospholipase A2 (phosphatidylglycerol, n-C14:1) (periplasm), EC 3.1.1.4
   H2O + Phosphatidylglycerol ditetradec-7-enoyl => H+ + tetradecenoate + 1-Acyl-sn-glycero-3-phosphoglycerol tetradec-7-enoyl  (cytosol)

328. D-alanine-poly(phosphoribitol) ligase, EC 6.1.1.13
   45 ATP + Prenol-45n teichoic acid + 45 D-Alanine => 45 PPi + 45 AMP + Prenol-45n teichoic acid-alanine substituted  (cytosol)

329. chromate transport out via proton antiport, EC 2.A.51.-.-
   H+ [extracellular] + chromate [cytosol] <=> H+ [cytosol] + chromate [extracellular]

330. palmitoyl-lipoteichoic acid synthesis (n=24), linked, glucose substituted, EC 2.4.1.52
   24 UDP-glucose + Palmitoyllipoteichoic acid (n=24), linked, unsubstituted <=> 24 UDP + Palmitoyllipoteichoic acid (n=24), linked, glucose substituted  (cytosol)

331. GGTT, EC 2.5.1.81
   Isopentenyldiphosphate + Geranylgeranyl diphosphate => PPi + pendp  (cytosol)

332. PPTT, EC 2.5.1.-
   Isopentenyldiphosphate + pendp => PPi + all-trans-Hexaprenyl diphosphate  (cytosol)

333. trans-hexaprenyltranstransferase, EC 2.5.1.-
   Isopentenyldiphosphate + all-trans-Hexaprenyl diphosphate => all-trans-Heptaprenyl diphosphate + PPi  (cytosol)

334. rxn12008, EC 2.5.1.-
   Isopentenyldiphosphate + all-trans-Heptaprenyl diphosphate => Farnesylfarnesylgeraniol + PPi  (cytosol)

335. 1,4-dihydroxy-2-naphthoate octaprenyltransferase, EC 2.5.1.74
   Farnesylfarnesylgeraniol + H+ + 1-4-Dihydroxy-2-naphthoate => PPi + CO2 + 2-Demethylmenaquinol 8  (cytosol)
   Genes: unknown gene

336. Dihydrolipoamide:NAD+ oxidoreductase, EC 1.8.1.4
   NAD + Dihydrolipoamide <=> H+ + NADH + Lipoamide  (cytosol)

337. D-Arabinose-5-phosphate ketol-isomerase, EC 5.3.1.13
   D-Arabinose5-phosphate <=> D-Ribulose5-phosphate  (cytosol)

338. isohexadecanoyl-lipoteichoic acid synthesis (n=24), linked, glucose substituted, EC 2.4.1.52
   24 UDP-glucose + Isohexadecanoyllipoteichoic acid (n=24), linked, unsubstituted <=> 24 UDP + Isohexadecanoyllipoteichoic acid (n=24), linked, glucose substituted  (cytosol)

339. anteisoheptadecanoyl-UDP-glucosyltransferase (monoglucosyl)
   UDP-glucose + 1,2-Dianteisoheptadecanoyl-sn-glycerol <=> UDP + Monoglucosyl-1,2 dianteisoheptadecanoylglycerol  (cytosol)

340. anteisoheptadecanoyl-UDP-glucosyltransferase (diglucosyl)
   UDP-glucose + Monoglucosyl-1,2 dianteisoheptadecanoylglycerol <=> UDP + Diglucosyl-1,2 dianteisoheptadecanoylglycerol  (cytosol)

341. PIt6, EC 2.A.20.-.-
   H+ [cytosol] + Phosphate [cytosol] => H+ [extracellular] + Phosphate [extracellular]

342. D-xylose transport in via proton symport
   H+ [extracellular] + Xylose [extracellular] <=> H+ [cytosol] + Xylose [cytosol]

343. Taurine-ABC transport, EC 3.6.3.36
   ATP [cytosol] + H2O [cytosol] + Taurine [extracellular] => H+ [cytosol] + ADP [cytosol] + Phosphate [cytosol] + Taurine [cytosol]

344. isotetradecanoyl-lipoteichoic acid synthesis (n=24), linked, glucose substituted, EC 2.4.1.52
   24 UDP-glucose + Isotetradecanoyllipoteichoic acid (n=24), linked, unsubstituted <=> 24 UDP + Isotetradecanoyllipoteichoic acid (n=24), linked, glucose substituted  (cytosol)

345. D-gluconate transport via proton symport
   H+ [extracellular] + GLCN [extracellular] <=> H+ [cytosol] + GLCN [cytosol]

346. 12-methyl-trans-tridec-2-enoyl-ACP:NAD+ oxidoreductase (A-specific), EC 1.3.1.0
   H+ + NADH + 12-methyl-trans-tridec-2-enoyl-ACP => NAD + 12-methyl-tridecanoyl-ACP  (cytosol)

347. 12-methyl-tridecanoyl-ACP:malonyl-[acyl-carrier-protein] C-acyltransferase (decarboxylating), EC 2.3.1.0
   H+ + Malonyl-acyl-carrierprotein- + 12-methyl-tridecanoyl-ACP => CO2 + ACP + 14-methyl-3-oxo-pentadecanoyl-ACP  (cytosol)

348. 14-methyl-3-oxo-pentadecanoyl-ACP:NADP+ oxidoreductase, EC 1.1.1.0
   H+ + NADPH + 14-methyl-3-oxo-pentadecanoyl-ACP <=> NADP + 14-methyl-3-hydroxy-pentadecanoyl-ACP  (cytosol)

349. PIt8, EC 2.A.58.-.-
   Phosphate [extracellular] + 3 Na+ [extracellular] <=> Phosphate [cytosol] + 3 Na+ [cytosol]

350. FACOAL170(ISO), EC 6.2.1.3
   H+ + ATP + CoA + fa11 => PPi + AMP + fa11coa  (cytosol)

351. Betaine-ABC transport, EC 3.A.1.12.-
   ATP [cytosol] + H2O [cytosol] + BET [extracellular] => H+ [cytosol] + ADP [cytosol] + Phosphate [cytosol] + BET [cytosol]

352. Isomaltose 6-alpha-D-glucanohydrolase, EC 3.2.1.10
   H2O + Brachiose => 2 D-Glucose  (cytosol)

353. Lactose galactohydrolase, EC 3.2.1.108
   H2O + LACT <=> D-Glucose + Galactose  (cytosol)

354. Maltodextrin glucosidase (maltopentaose)
   H2O + Maltopentaose <=> D-Glucose + Maltotetraose  (cytosol)

355. Maltodextrin glucosidase (maltotriose), EC 2.4.1.8, 3.2.1.20
   H2O + Amylotriose <=> D-Glucose + Maltose  (cytosol)

356. Amylomaltase (maltotriose), EC 2.4.1.25
   Maltose + Amylotriose <=> D-Glucose + Maltotetraose  (cytosol)

357. Maltodextrin glucosidase (maltohexaose)
   H2O + Maltohexaose <=> D-Glucose + Maltopentaose  (cytosol)

358. Amylomaltase (maltohexaose), EC 2.4.1.25
   Maltose + Maltohexaose <=> D-Glucose + Maltoheptaose  (cytosol)

359. Amylomaltase (maltotetraose), EC 2.4.1.25
   Maltotetraose + Maltose <=> D-Glucose + Maltopentaose  (cytosol)

360. beta-glucosidase (methyl-alpha-D-glucoside), EC 3.2.1.21
   H2O + alpha-Methyl-D-glucoside <=> D-Glucose + Methanol  (cytosol)

361. xylose isomerase, EC 5.3.1.5
   D-Glucose <=> D-Fructose  (cytosol)

362. Maltodextrin glucosidase (maltoheptaose)
   H2O + Maltoheptaose <=> D-Glucose + Maltohexaose  (cytosol)

363. Amylomaltase (maltopentaose), EC 2.4.1.25
   Maltopentaose + Maltose <=> D-Glucose + Maltohexaose  (cytosol)

364. beta-glucosidase, EC 3.2.1.21
   H2O + beta-Methylglucoside <=> D-Glucose + Methanol  (cytosol)

365. Maltodextrin glucosidase (maltotetraose)
   H2O + Maltotetraose <=> D-Glucose + Amylotriose  (cytosol)

366. D-galactose transport in via proton symport
   H+ [extracellular] + Galactose [extracellular] <=> H+ [cytosol] + Galactose [cytosol]

367. isoheptadecanoyl-UDP-glucosyltransferase (monoglucosyl)
   UDP-glucose + 1,2-Diisoheptadecanoyl-sn-glycerol <=> UDP + Monoglucosyl-1,2 diisoheptadecanoylglycerol  (cytosol)

368. isoheptadecanoyl-UDP-glucosyltransferase (diglucosyl)
   UDP-glucose + Monoglucosyl-1,2 diisoheptadecanoylglycerol <=> UDP + Diglucosyl-1,2 diisoheptadecanoylglycerol  (cytosol)

369. ATP synthase (four protons for one ATP), EC 3.6.3.14
   ADP [cytosol] + Phosphate [cytosol] + 4 H+ [extracellular] <=> 3 H+ [cytosol] + ATP [cytosol] + H2O [cytosol]

370. ATP:Sedoheptulose 7-phosphate 1-phosphotransferase, EC 2.7.1.11
   ATP + Sedoheptulose7-phosphate <=> ADP + Sedoheptulose 1,7-bisphosphate  (cytosol)

371. D-lactate dehydrogenase, EC 1.1.-.-
   Ubiquinone-8 + D-Lactate => Pyruvate + Ubiquinol-8  (cytosol)

372. isopentadecanoyl-UDP-glucosyltransferase (monoglucosyl)
   UDP-glucose + 1,2-Diisopentadecanoyl-sn-glycerol <=> UDP + Monoglucosyl-1,2 diisopentadecanoylglycerol  (cytosol)

373. isopentadecanoyl-UDP-glucosyltransferase (diglucosyl)
   UDP-glucose + Monoglucosyl-1,2 diisopentadecanoylglycerol <=> UDP + Diglucosyl-1,2 diisopentadecanoylglycerol  (cytosol)

374. Potassium ABC transporter, EC 3.6.3.10
   ATP [cytosol] + H2O [cytosol] + K+ [extracellular] => H+ [cytosol] + ADP [cytosol] + Phosphate [cytosol] + K+ [cytosol]

375. iron (II) transport via ABC system
   ATP [cytosol] + H2O [cytosol] + Fe2+ [extracellular] => H+ [cytosol] + ADP [cytosol] + Phosphate [cytosol] + Fe2+ [cytosol]

376. myristoyl-lipoteichoic acid synthesis (n=24), linked, glucose substituted, EC 2.4.1.52
   24 UDP-glucose + Myristoyllipoteichoic acid (n=24), linked, unsubstituted <=> 24 UDP + Myristoyllipoteichoic acid (n=24), linked, glucose substituted  (cytosol)

377. 4-methyl-trans-pent-2-enoyl-ACP:NAD+ oxidoreductase (A-specific), EC 1.3.1.0
   H+ + NADH + 4-methyl-trans-pent-2-enoyl-ACP => NAD + 4-methyl-pentanoyl-ACP  (cytosol)

378. 4-methyl-pentanoyl-ACP:malonyl-[acyl-carrier-protein] C-acyltransferase (decarboxylating), EC 2.3.1.0
   H+ + Malonyl-acyl-carrierprotein- + 4-methyl-pentanoyl-ACP => CO2 + ACP + 6-methyl-3-oxo-heptanoyl-ACP  (cytosol)

379. 6-methyl-3-oxo-heptanoyl-ACP:NADP+ oxidoreductase, EC 1.1.1.0
   H+ + NADPH + 6-methyl-3-oxo-heptanoyl-ACP <=> NADP + 6-methyl-3-hydroxy-heptanoyl-ACP  (cytosol)

380. Cytidine ion-coupled transport
   H+ [extracellular] + Cytidine [extracellular] <=> H+ [cytosol] + Cytidine [cytosol]

381. FACOAL140(ISO), EC 6.2.1.3
   H+ + ATP + CoA + fa1 => PPi + AMP + fa1coa  (cytosol)

382. deoxyguanosine transport in via proton symport
   H+ [extracellular] + Deoxyguanosine [extracellular] <=> H+ [cytosol] + Deoxyguanosine [cytosol]

383. chlorideion transport out via diffusion
   Cl- [extracellular] <=> Cl- [cytosol]

384. NADH dehydrogenase (ubiquinone-8 ), EC 1.6.5.3
   H+ + NADH + Ubiquinone-8 => NAD + Ubiquinol-8  (cytosol)

385. 6-methyl-trans-hept-2-enoyl-ACP:NAD+ oxidoreductase (A-specific), EC 1.3.1.0
   H+ + NADH + 6-methyl-trans-hept-2-enoyl-ACP => NAD + 6-methyl-heptanoyl-ACP  (cytosol)

386. 6-methyl-heptanoyl-ACP:malonyl-[acyl-carrier-protein] C-acyltransferase (decarboxylating), EC 2.3.1.0
   H+ + Malonyl-acyl-carrierprotein- + 6-methyl-heptanoyl-ACP => CO2 + ACP + 8-methyl-3-oxo-nonanoyl-ACP  (cytosol)

387. 8-methyl-3-oxo-nonanoyl-ACP:NADP+ oxidoreductase, EC 1.1.1.0
   H+ + NADPH + 8-methyl-3-oxo-nonanoyl-ACP <=> NADP + 8-methyl-3-hydroxy-nonanoyl-ACP  (cytosol)

388. manganese transport in via proton symport, EC 2.A.55.-.-
   H+ [extracellular] + Mn2+ [extracellular] => H+ [cytosol] + Mn2+ [cytosol]

389. alpha-N-arabinofuranosidase, EC 3.2.1.55
   2 H2O + Arabinan => 3 L-Arabinose  (cytosol)

390. diacylglycerol kinase (n-C14:1), EC 2.7.1.107
   ATP + 1,2-Diacyl-sn-glycerol ditetradec-7-enoyl <=> ADP + 1,2-ditetradec-7-enoyl-sn-glycerol 3-phosphate  (cytosol)

391. Phospholipase A1 (phosphatidate, n-C14:1) (periplasm), EC 3.1.1.32
   H2O + 1,2-ditetradec-7-enoyl-sn-glycerol 3-phosphate => H+ + 2-tetradec-7-enoyl-sn-glycerol 3-phosphate + tetradecenoate  (cytosol)

392. Lysophospholipase L2 (2-acylglycerophosphotidate, n-C14:1), EC 3.1.1.5
   H2O + 2-tetradec-7-enoyl-sn-glycerol 3-phosphate => H+ + Glycerol-3-phosphate + tetradecenoate  (cytosol)

393. CDP-diacylglycerol synthetase (n-C14:1), EC 2.7.7.41
   CTP + 1,2-ditetradec-7-enoyl-sn-glycerol 3-phosphate <=> PPi + CDP-1,2-ditetradec-7-enoylglycerol  (cytosol)

394. Phosphatidylserine syntase (n-C14:1), EC 2.7.8.8
   L-Serine + CDP-1,2-ditetradec-7-enoylglycerol => H+ + CMP + phosphatidylserine ditetradec-7-enoyl  (cytosol)

395. Phosphatidylserine decarboxylase (n-C14:1), EC 4.1.1.65
   2 H+ + phosphatidylserine ditetradec-7-enoyl <=> CO2 + phosphatidylethanolamine ditetradec-7-enoyl  (cytosol)

396. Phospholipase A2 (phosphatidylethanolamine, n-C14:1) (periplasm), EC 3.1.1.4
   H2O + phosphatidylethanolamine ditetradec-7-enoyl => H+ + tetradecenoate + 1-Acyl-sn-glycero-3-phosphoethanolamine tetradec-7-enoyl  (cytosol)

397. Phospholipase A1 (phosphatidylethanolamine, n-C14:1) (periplasm), EC 3.1.1.32
   H2O + phosphatidylethanolamine ditetradec-7-enoyl => H+ + tetradecenoate + 2-Acyl-sn-glycero-3-phosphoethanolamine tetradec-7-enoyl  (cytosol)

398. Lysophospholipase L2 (2-acylglycerophosphoethanolamine, n-C14:1), EC 3.1.1.5
   H2O + 2-Acyl-sn-glycero-3-phosphoethanolamine tetradec-7-enoyl => H+ + Glycerophosphoethanolamine + tetradecenoate  (cytosol)

399. Phospholipase A2 (phosphatidate, n-C14:1) (periplasm), EC 3.1.1.4
   H2O + 1,2-ditetradec-7-enoyl-sn-glycerol 3-phosphate => H+ + tetradecenoate + 1-tetradec-7-enoyl-sn-glycerol 3-phosphate  (cytosol)

400. 1-tetradec-7-enoyl-sn-glycerol 3-phosphate O-acyltransferase (n-C14:1), EC 2.3.1.51
   1-tetradec-7-enoyl-sn-glycerol 3-phosphate + Tetradecenoyl-ACP => ACP + 1,2-ditetradec-7-enoyl-sn-glycerol 3-phosphate  (cytosol)

401. Lysophospholipase L1 (2-acylglycerophosphotidate, n-C14:1) (periplasm), EC 3.1.1.5
   H2O + 1-tetradec-7-enoyl-sn-glycerol 3-phosphate => H+ + Glycerol-3-phosphate + tetradecenoate  (cytosol)

402. MECDPDH
   H+ + 2-C-methyl-D-erythritol2-4-cyclodiphosphate + NADH => H2O + NAD + 1-Hydroxy-2-methyl-2-butenyl 4-diphosphate  (cytosol)

403. Zinc-ABC transport, EC 3.A.1.15.-, 7.2.2.s
   ATP [cytosol] + H2O [cytosol] + Zn2+ [extracellular] => H+ [cytosol] + ADP [cytosol] + Phosphate [cytosol] + Zn2+ [cytosol]

404. Uridine ion-coupled transport
   H+ [extracellular] + Uridine [extracellular] <=> H+ [cytosol] + Uridine [cytosol]

405. stearoyl-lipoteichoic acid synthesis (n=24), linked, glucose substituted, EC 2.4.1.52
   24 UDP-glucose + Stearoyllipoteichoic acid (n=24), linked, unsubstituted <=> 24 UDP + Stearoyllipoteichoic acid (n=24), linked, glucose substituted  (cytosol)

406. guanylate kinase (GMP:dATP), EC 2.7.4.8
   dATP + GMP <=> GDP + dADP  (cytosol)

407. phosphate ABC transporter permease protein
   PPi [cytosol] + H+ [cytosol] => H+ [extracellular] + PPi [extracellular]

408. FACOAL150(anteiso), EC 6.2.1.3
   H+ + ATP + CoA + fa4 => PPi + AMP + fa4coa  (cytosol)

409. palmitoyl-lipoteichoic acid synthesis (n=24), linked, N-acetylglucosamine substituted, EC 2.7.8.-
   24 UDP-N-acetylglucosamine + Palmitoyllipoteichoic acid (n=24), linked, unsubstituted <=> 24 UDP + Palmitoyllipoteichoic acid (n=24), linked, N-acetyl-D-glucosamine  (cytosol)

410. Crotono-betaine ABC transport
   ATP [cytosol] + H2O [cytosol] + crotonobetaine [extracellular] => H+ [cytosol] + ADP [cytosol] + Phosphate [cytosol] + crotonobetaine [cytosol]

411. Thymidine ion-coupled transport
   H+ [extracellular] + Thymidine [extracellular] <=> H+ [cytosol] + Thymidine [cytosol]

412. adenylate kinase (Inorganic triphosphate), EC 2.7.4.3
   H+ + AMP + Triphosphate <=> PPi + ADP  (cytosol)

413. Carbonic acid hydro-lyase, EC 4.2.1.1
   H+ + H2CO3 <=> CO2 + H2O  (cytosol)

414. isotetradecanoyl-UDP-glucosyltransferase (monoglucosyl)
   UDP-glucose + 1,2-Diisotetradecanoyl-sn-glycerol <=> UDP + Monoglucosyl-1,2 diisotetradecanoylglycerol  (cytosol)

415. isotetradecanoyl-UDP-glucosyltransferase (diglucosyl)
   UDP-glucose + Monoglucosyl-1,2 diisotetradecanoylglycerol <=> UDP + Diglucosyl-1,2 diisotetradecanoylglycerol  (cytosol)

416. isotetradecanoyl-lipoteichoic acid synthesis (n=24), linked, N-acetylglucosamine substituted, EC 2.7.8.-
   24 UDP-N-acetylglucosamine + Isotetradecanoyllipoteichoic acid (n=24), linked, unsubstituted <=> 24 UDP + Isotetradecanoyllipoteichoic acid (n=24), linked, N-acetyl-D-glucosamine  (cytosol)

417. FACOAL170(anteiso), EC 6.2.1.3
   H+ + ATP + CoA + fa12 => PPi + fa12coa + AMP  (cytosol)

418. cadmium transport out via ABC system, EC 3.6.3.3
   ATP [cytosol] + H2O [cytosol] + Cd2+ [cytosol] => H+ [cytosol] + ADP [cytosol] + Phosphate [cytosol] + Cd2+ [extracellular]

419. dihydoorotic acid dehydrogenase (quinone8), EC 1.3.3.1
   Ubiquinone-8 + S-Dihydroorotate => Ubiquinol-8 + Orotate  (cytosol)

420. arsenobetaine transport in via ABC system
   ATP [cytosol] + H2O [cytosol] + ARSENOBETAINE [extracellular] => H+ [cytosol] + ADP [cytosol] + Phosphate [cytosol] + ARSENOBETAINE [cytosol]

421. Mercury (Hg+2) ABC transporter
   ATP [cytosol] + H2O [cytosol] + Hg2+ [cytosol] => H+ [cytosol] + ADP [cytosol] + Phosphate [cytosol] + Hg2+ [extracellular]

422. isoheptadecanoyl-lipoteichoic acid synthesis (n=24), linked, N-acetylglucosamine substituted, EC 2.7.8.-
   24 UDP-N-acetylglucosamine + Isoheptadecanoyllipoteichoic acid (n=24), linked, unsubstituted <=> 24 UDP + Isoheptadecanoyllipoteichoic acid (n=24), linked, N-acetyl-D-glucosamine  (cytosol)

423. sulfate transport in via proton symport, EC 2.A.53.-.-
   H+ [extracellular] + Sulfate [extracellular] <=> H+ [cytosol] + Sulfate [cytosol]

424. Sulfate adenyltransferase, EC 2.7.7.4
   ATP + H2O + GTP + Sulfate <=> PPi + GDP + Phosphate + APS  (cytosol)

425. Undecaprenyl-diphospho-N-acetylmuramoyl-(N-acetylglucosamine)-, EC 6.3.1.2
   ATP + NH3 + Undecaprenyl-diphospho-N-acetylmuramoyl-(N-acetylglucosamine)-L-alanyl-D-glutamyl-L-lysyl-D-alanyl-D-alanine => H+ + ADP + Phosphate + Undecaprenyl-diphospho-N-acetylmuramoyl-(N-acetylglucosamine)-L-alanyl-D-glutaminyl-L-lysyl-D-alanyl-D-alanine  (cytosol)

426. cpd00155 phosphorylase, EC 2.4.1.1
   H+ + Phosphate + Glycogen <=> Glucose-1-phosphate + glycogen(n-1)  (cytosol)

427. deoxyuridine transport in via proton symport
   H+ [extracellular] + Deoxyuridine [extracellular] <=> H+ [cytosol] + Deoxyuridine [cytosol]

428. Cob(1)alamin transport via ABC system, EC 3.6.3.33
   ATP [cytosol] + H2O [cytosol] + Cbl [extracellular] => H+ [cytosol] + ADP [cytosol] + Phosphate [cytosol] + Cbl [cytosol]

429. aminopeptidase
   H2O + gly-pro-L => Glycine + H+ + L-Proline  (cytosol)

430. aminopeptidase, EC 3.4.13.18
   H2O + Ala-Leu => L-Alanine + L-Leucine  (cytosol)

431. 8-methyl-trans-non-2-enoyl-ACP:NAD+ oxidoreductase (A-specific), EC 1.3.1.0
   H+ + NADH + 8-methyl-trans-non-2-enoyl-ACP => NAD + 8-methyl-nonanoyl-ACP  (cytosol)

432. 8-methyl-nonanoyl-ACP:malonyl-[acyl-carrier-protein] C-acyltransferase (decarboxylating), EC 2.3.1.0
   H+ + Malonyl-acyl-carrierprotein- + 8-methyl-nonanoyl-ACP => CO2 + ACP + 10-methyl-3-oxo-undecanoyl-ACP  (cytosol)

433. 10-methyl-3-oxo-undecanoyl-ACP:NADP+ oxidoreductase, EC 1.1.1.0
   H+ + NADPH + 10-methyl-3-oxo-undecanoyl-ACP <=> NADP + 10-methyl-3-hydroxy-undecanoyl-ACP  (cytosol)

434. Proton sodium antiport
   H+ [cytosol] + Na+ [extracellular] <=> H+ [extracellular] + Na+ [cytosol]

435. Phospholipase A1 (phosphatidylglycerol, n-C14:1) (periplasm), EC 3.1.1.32
   H2O + Phosphatidylglycerol ditetradec-7-enoyl => H+ + tetradecenoate + 2-Acyl-sn-glycero-3-phosphoglycerol tetradec-7-enoyl  (cytosol)

436. Lysophospholipase L2 (2-acylglycerophosphoglycerol, n-C14:1), EC 3.1.1.5
   H2O + 2-Acyl-sn-glycero-3-phosphoglycerol tetradec-7-enoyl => H+ + Glycerophosphoglycerol + tetradecenoate  (cytosol)

437. anteisopentadecanoyl-lipoteichoic acid synthesis (n=24), linked, N-acetylglucosamine substituted, EC 2.7.8.-
   24 UDP-N-acetylglucosamine + Anteisopentadecanoyllipoteichoic acid (n=24), linked, unsubstituted <=> 24 UDP + Anteisopentadecanoyllipoteichoic acid (n=24), linked, N-acetyl-D-glucosamine  (cytosol)

438. Glycerone phosphate phosphohydrolase (alkaline optimum), EC 3.1.3.1
   H2O + Glycerone-phosphate => H+ + Glycerone + Phosphate  (cytosol)

439. stearoyl-UDP-glucosyltransferase (monoglucosyl)
   UDP-glucose + 1,2-Diacyl-sn-glycerol dioctadecanoyl <=> UDP + Monoglucosyl-1,2 distearoylglycerol  (cytosol)

440. stearoyl-UDP-glucosyltransferase (diglucosyl)
   UDP-glucose + Monoglucosyl-1,2 distearoylglycerol <=> UDP + Diglucosyl-1,2 distearoylglycerol  (cytosol)

441. Lead (Pb+2) ABC transporter
   ATP [cytosol] + H2O [cytosol] + Pb [cytosol] => H+ [cytosol] + ADP [cytosol] + Phosphate [cytosol] + Pb [extracellular]

442. ADNt2r
   H+ [extracellular] + Adenosine [extracellular] <=> H+ [cytosol] + Adenosine [cytosol]

443. cobalt transport in/out via permease (no H+)
   Co2+ [cytosol] <=> Co2+ [extracellular]

444. Acetamide amidohydrolase, EC 3.5.1.4
   H2O + Acetamide => Acetate + NH3  (cytosol)

445. 14-methyl-trans-pentadec-2-enoyl-ACP:NAD+ oxidoreductase (A-specific), EC 1.3.1.0
   H+ + NADH + 14-methyl-trans-pentadec-2-enoyl-ACP => NAD + 14-methyl-pentadecanoyl-ACP  (cytosol)

446. Choline sulfate sulfohydrolase, EC 3.1.6.6
   H2O + Choline sulfate => H+ + Sulfate + Choline  (cytosol)

447. Farnesyl diphosphate:Isopentenyl diphosphate farnesyl transferase, EC 2.5.1.-
   Isopentenyldiphosphate + Farnesyldiphosphate => PPi + trans,trans,cis-Geranylgeranyl diphosphate  (cytosol)

448. Urea transport via facilitate diffusion
   Urea [extracellular] <=> Urea [cytosol]
   Genes: unknown gene

449. isoheptadecanoyl-lipoteichoic acid synthesis (n=24), linked, glucose substituted, EC 2.4.1.52
   24 UDP-glucose + Isoheptadecanoyllipoteichoic acid (n=24), linked, unsubstituted <=> 24 UDP + Isoheptadecanoyllipoteichoic acid (n=24), linked, glucose substituted  (cytosol)

450. Putrescine-ABC transport, EC 3.6.3.31
   ATP [cytosol] + H2O [cytosol] + Putrescine [extracellular] => H+ [cytosol] + ADP [cytosol] + Phosphate [cytosol] + Putrescine [cytosol]

451. Spermidine synthase
   S-Adenosyl-L-methionine + Putrescine => CO2 + Spermidine + 5-Methylthioadenosine  (cytosol)
   Genes: unknown gene

452. S-Adenosyl-L-methionine hydrolase, EC 3.3.1.2
   H+ + L-Homoserine + 5-Methylthioadenosine => H2O + S-Adenosyl-L-methionine  (cytosol)
   Genes: unknown gene

453. Biotin synthase, EC 2.8.1.6
   S-Adenosyl-L-methionine + Dethiobiotin + S => H+ + L-Methionine + 5'-Deoxyadenosine + BIOT  (cytosol)

454. Cobalamin uptake in via ABC transport, EC 3.6.3.33
   ATP [cytosol] + H2O [cytosol] + Vitamin B12r [extracellular] => H+ [cytosol] + ADP [cytosol] + Phosphate [cytosol] + Vitamin B12r [cytosol]

455. isopentadecanoyl-lipoteichoic acid synthesis (n=24), linked, N-acetylglucosamine substituted, EC 2.7.8.-
   24 UDP-N-acetylglucosamine + Isopentadecanoyllipoteichoic acid (n=24), linked, unsubstituted <=> 24 UDP + Isopentadecanoyllipoteichoic acid (n=24), linked, N-acetyl-D-glucosamine  (cytosol)

456. Maltodextrin glucosidase (dextrin)
   5 H2O + Dextrin => 6 D-Glucose  (cytosol)

457. O-Succinylbenzoyl-CoA 1,4-dihydroxy-2-naphthoate-lyase, EC 4.1.3.36
   Succinylbenzoyl-CoA => CoA + 1-4-Dihydroxy-2-naphthoate  (cytosol)

458. Deoxycytidine ion-coupled transport
   H+ [extracellular] + Deoxycytidine [extracellular] <=> H+ [cytosol] + Deoxycytidine [cytosol]

459. Fe3+-ABC transport, EC 3.6.3.30
   ATP [cytosol] + H2O [cytosol] + fe3 [extracellular] => H+ [cytosol] + ADP [cytosol] + Phosphate [cytosol] + fe3 [cytosol]
   Genes: unknown gene

460. rxn04132
   H2O + 5-Hydroxyisourate => CO2 + (R)-Allantoin  (cytosol)
   Genes: unknown gene

461. rxn04133
   H2O + 5-Hydroxyisourate => CO2 + Allantoin  (cytosol)
   Genes: unknown gene

462. H2Ot5
   H2O [cytosol] => H2O [extracellular]
   Genes: unknown gene

463. CO2 transport via diffusion
   CO2 [extracellular] <=> CO2 [cytosol]
   Genes: unknown gene

464. O2 transport via diffusion
   O2 [extracellular] <=> O2 [cytosol]
   Genes: unknown gene

465. L-2-amino-3-oxobutanoate decarboxylation (spontaneous)
   H+ + L-2-Amino-acetoacetate => CO2 + Aminoacetone  (cytosol)
   Genes: unknown gene

466. 2-octaprenylphenol hydroxylase
   O2 + 2 2-Octaprenylphenol => 2 2-Octaprenyl-6-hydroxyphenol  (cytosol)
   Genes: unknown gene

467. Octadecanoate transport via proton symport
   H+ [extracellular] + ocdca [extracellular] => H+ [cytosol] + ocdca [cytosol]
   Genes: unknown gene

468. Lactose transport via proton symport
   H+ [extracellular] + LACT [extracellular] => H+ [cytosol] + LACT [cytosol]
   Genes: unknown gene

469. L-Arginine,NADPH:oxygen oxidoreductase (nitric-oxide-forming), EC 1.14.13.39
   H+ + 2 H2O + NADP + 2 Citrulline + 2 NO => 2 L-Arginine + NADPH + 3 O2  (cytosol)
   Genes: unknown gene

470. hydrogen:NADP+ oxidoreductase, EC 1.12.1.2
   H+ + NADPH => NADP + H2  (cytosol)
   Genes: unknown gene

471. hydrogenase (ubiquinone-8: 2 protons), EC 1.18.99.1
   2 H+ [cytosol] + H2 [cytosol] + Ubiquinone-8 [cytosol] => 2 H+ [extracellular] + Ubiquinol-8 [cytosol]

472. Branched chain amino acid:H+ symporter (Leucine)
   H+ [extracellular] + L-Leucine [extracellular] => H+ [cytosol] + L-Leucine [cytosol]
   Genes: unknown gene

473. 2-octaprenyl-6-methoxyphenol hydroxylase
   O2 + 2-Octaprenyl-6-methoxyphenol => H2O + 2-Octaprenyl-6-methoxy-1,4-benzoquinone  (cytosol)
   Genes: unknown gene

474. (S)-3-methyl-2-oxopentanoate:NAD+ 2-oxidoreductase, EC 1.2.1.25
   CoA + NAD + 3MOP => CO2 + NADH + 2-Methylbutyryl-CoA  (cytosol)
   Genes: unknown gene

475. ARGt2
   H+ [extracellular] + L-Arginine [extracellular] => H+ [cytosol] + L-Arginine [cytosol]
   Genes: unknown gene

476. Tetradecanoate transport via proton symport
   H+ [extracellular] + Myristic acid [extracellular] => H+ [cytosol] + Myristic acid [cytosol]
   Genes: unknown gene

477. L-tryptophan transport in via proton symport, EC 2.A.3.1.-
   H+ [extracellular] + L-Tryptophan [extracellular] => H+ [cytosol] + L-Tryptophan [cytosol]
   Genes: unknown gene

478. sirohydrochlorin cobaltochelatase, EC 4.99.1.3
   Precorrin 2 + Co2+ => Cobalt-precorrin 2  (cytosol)
   Genes: unknown gene

479. L-methionine transport out via proton antiport
   H+ [cytosol] + L-Methionine [extracellular] => L-Methionine [cytosol] + H+ [extracellular]
   Genes: unknown gene

480. Fatty acid permease
   ddca [extracellular] => ddca [cytosol]
   Genes: unknown gene

481. THRt2
   H+ [extracellular] + L-Threonine [extracellular] => L-Threonine [cytosol] + H+ [cytosol]
   Genes: unknown gene

482. 4-amino-5-hydroxymethyl-2-methylpyrimidine synthetase
   H2O + AIR => 2 H+ + Phosphate + Glycolaldehyde + 0.5 O2 + Toxopyrimidine  (cytosol)
   Genes: unknown gene

483. PHEt6, EC 2.A.3.1.-
   H+ [extracellular] + L-Phenylalanine [extracellular] => H+ [cytosol] + L-Phenylalanine [cytosol]
   Genes: unknown gene

484. Aspartate-H+ symport
   H+ [extracellular] + L-Aspartate [extracellular] => H+ [cytosol] + L-Aspartate [cytosol]
   Genes: unknown gene

485. HISt2
   H+ [extracellular] + L-Histidine [extracellular] => H+ [cytosol] + L-Histidine [cytosol]
   Genes: unknown gene

486. Nitrogen:(NAD) oxidoreductase (N2O-forming), EC 1.7.99.6
   H2O + NAD + N2 => NADH + Nitrous oxide  (cytosol)
   Genes: unknown gene

487. EX_cys_L_e
   L-Cysteine [extracellular] => L-Cysteine [cytosol]
   Genes: unknown gene

488. TYRt6, EC 2.A.3.1.-
   H+ [extracellular] + L-Tyrosine [extracellular] => H+ [cytosol] + L-Tyrosine [cytosol]
   Genes: unknown gene

489. heptosyltransferase I (LPS core synthesis), EC 2.4.-.-
   ADP-L-glycero-D-manno-heptose + kdo2-lipid a => ADP + heptosyl-kdo2-lipidA  (cytosol)
   Genes: unknown gene

490. heptosyltransferase II (LPS core synthesis), EC 2.-.-.-
   heptosyl-kdo2-lipidA + ADP-L-glycero-D-manno-heptose => ADP + heptosyl-heptosyl-kdo2-lipidA  (cytosol)
   Genes: unknown gene

491. LPS heptose kinase I (LPS core synthesis), EC 2.7.-.-
   ATP + heptosyl-heptosyl-kdo2-lipidA => ADP + phospho-heptosyl-heptosyl-kdo2-lipidA  (cytosol)
   Genes: unknown gene

492. heptosyltransferase III (LPS core synthesis), EC 2.4.1.-
   ADP-L-glycero-D-manno-heptose + phospho-heptosyl-heptosyl-kdo2-lipidA => ADP + heptosyl-phospho-heptosyl-heptosyl-kdo2-lipidA  (cytosol)
   Genes: unknown gene

493. LPS heptose kinase II (LPS core synthesis)
   ATP + heptosyl-phospho-heptosyl-heptosyl-kdo2-lipidA => ADP + phospho-heptosyl-phospho-heptosyl-heptosyl-kdo2-lipidA  (cytosol)
   Genes: unknown gene

494. 3-deoxy-D-manno-octulosonic acid transferase III (LPS core biosynthesis)
   CMP-KDO + phospho-heptosyl-phospho-heptosyl-heptosyl-kdo2-lipidA => CMP + kdo-phospho-heptosyl-phospho-heptosyl-heptosyl-kdo2-lipidA  (cytosol)
   Genes: unknown gene

495. rhamnosyltransferase I (LPS core biosynthesis)
   dTDP-rhamnose + kdo-phospho-heptosyl-phospho-heptosyl-heptosyl-kdo2-lipidA => dTDP + inner core oligosaccharide lipid A  (cytosol)
   Genes: unknown gene

496. glucosyltransferase I (LPS core synthesis), EC 2.4.1.-
   UDP-glucose + inner core oligosaccharide lipid A => UDP + glucosyl-inner core oligosaccharide lipid A  (cytosol)
   Genes: unknown gene

497. galactosyltransferase I (LPS core synthesis), EC 2.4.1.-
   UDP-glucose + glucosyl-inner core oligosaccharide lipid A => UDP + galactosyl-glucosyl-inner core oligosaccharide lipid A  (cytosol)
   Genes: unknown gene

498. glucosyltransferase II (LPS core synthesis), EC 2.4.1.-
   UDP-glucose + galactosyl-glucosyl-inner core oligosaccharide lipid A => UDP + glucosyl-galactosyl-glucosyl-inner core oligosaccharide lipid A  (cytosol)
   Genes: unknown gene

499. glucosyltransferase III (LPS core synthesis), EC 2.4.1.-
   UDP-glucose + glucosyl-galactosyl-glucosyl-inner core oligosaccharide lipid A => UDP + glucosyl-glucosyl-galactosyl-glucosyl-inner core oligosaccharide lipid A  (cytosol)
   Genes: unknown gene

500. heptosyltransferase IV (LPS core synthesis), EC 2.4.1.56
   ADP-L-glycero-D-manno-heptose + glucosyl-glucosyl-galactosyl-glucosyl-inner core oligosaccharide lipid A => ADP + core oligosaccharide lipid A  (cytosol)
   Genes: unknown gene

501. 4-Methyl-2-oxopentanoate:NAD+ oxidoreductase, EC 1.2.1.25
   CoA + NAD + 4MOP => CO2 + NADH + Isovaleryl-CoA  (cytosol)
   Genes: unknown gene

502. calcium transport in/out via proton antiporter, EC 2.A.19.-.-
   H+ [cytosol] + Ca2+ [extracellular] => H+ [extracellular] + Ca2+ [cytosol]
   Genes: unknown gene

503. magnesium transport in/out via permease (no H+), EC 1.A.35.-.-
   Mg [cytosol] <=> Mg [extracellular]

504. magnesium transport via ABC system, EC 3.6.3.2
   ATP [cytosol] + H2O [cytosol] + Mg [extracellular] => H+ [cytosol] + ADP [cytosol] + Mg [cytosol] + Phosphate [cytosol]
   Genes: unknown gene

505. cysteine synthase (Thiosulfate), EC 2.5.1.47
   H2S2O3 + trdrd + O-Acetyl-L-serine => Acetate + trdox + Sulfite + L-Cysteine  (cytosol)

506. peptide-methionine:thioredoxin-disulfide S-oxidoreductase, EC 1.8.4.12
   H2O + trdox + Peptide-L-methionine <=> trdrd + Peptide-L-methionine (R)-S-oxide  (cytosol)

507. hydrogen peroxide reductase (thioredoxin), EC 1.11.1.-
   trdrd + H2O2 => 2 H2O + trdox  (cytosol)

508. Copper transport via ABC system
   ATP [cytosol] + H2O [cytosol] + Cu2+ [extracellular] => H+ [cytosol] + ADP [cytosol] + Phosphate [cytosol] + Cu2+ [cytosol]

509. Copper export via ATPase, EC 3.6.3.4
   ATP [cytosol] + H2O [cytosol] + Cu2+ [cytosol] => H+ [cytosol] + ADP [cytosol] + Phosphate [cytosol] + Cu2+ [extracellular]